Drug metabolism in Streptococcus agalactiae GB00548
Subsystem of AGORA2 Streptococcus agalactiae GB00548, a genome-scale metabolic model of Streptococcus agalactiae GB00548, version 2.01. It holds 174 reactions and 3 genes.

1. 1-hydroxy S-ibuprofen beta-glucuronidase
   1-hydroxy S-ibuprofen-glucuronide + H2O => 1-hydroxy S-ibuprofen + D-glucuronate + H+  (cytosol)
   Genes: 1154918.3.1516_56.peg

2. 1-OH-midazolam-glucuronide beta-glucuronidase
   1-OH-midazolam-glucuronide + H2O => 1-OH-midazolam + D-glucuronate  (cytosol)
   Genes: 1154918.3.1516_56.peg

3. 2-hydroxy-atorvastatin-acyl-glucuronide beta-glucuronidase
   2-hydroxy-atorvastatin-acyl-glucuronide + H2O => 2-hydroxy-atorvastatin-acid / ortho-hydroxy-atorvastatin acid + D-glucuronate + H+  (cytosol)
   Genes: 1154918.3.1516_56.peg

4. 2-hydroxy-atorvastatin-lactone-glucuronide beta-glucuronidase
   2-hydroxy-atorvastatin-lactone-glucuronide + H2O => 2-hydroxy-atorvastatin-lactone / ortho-hydroxy-atorvastatin lactone + D-glucuronate  (cytosol)
   Genes: 1154918.3.1516_56.peg

5. 2-hydroxy-S-ibuprofen beta-glucuronidase
   2-hydroxy S-ibuprofen-glucuronide + H2O => 2-hydroxy-S-ibuprofen + D-glucuronate + H+  (cytosol)
   Genes: 1154918.3.1516_56.peg

6. 2-Hydroxy Carbamazepine Glucuronide beta-glucuronidase
   2-Hydroxy Carbamazepine Glucuronide + H2O => 2-Hydroxycarbamazepine + D-glucuronate  (cytosol)
   Genes: 1154918.3.1516_56.peg

7. 2-Hydroxymetronidazole Glucuronide beta-glucuronidase
   2-Hydroxymetronidazole Glucuronide + H2O => 2-Hydroxymetronidazole + D-glucuronate  (cytosol)
   Genes: 1154918.3.1516_56.peg

8. 3-hydroxy S-ibuprofen beta-glucuronidase
   3-hydroxy S-ibuprofen-glucuronide + H2O => 3-hydroxy S-ibuprofen + D-glucuronate + H+  (cytosol)
   Genes: 1154918.3.1516_56.peg

9. 3-Hydroxy Carbamazepine Glucuronide beta-glucuronidase
   3-Hydroxy Carbamazepine Glucuronide + H2O => 3-Hydroxycarbamazepine + D-glucuronate  (cytosol)
   Genes: 1154918.3.1516_56.peg

10. 3-Hydroxydesloratadine Glucuronide beta-glucuronidase
   3-Hydroxydesloratadine Glucuronide + H2O => 3-Hydroxydesloratadine + D-glucuronate  (cytosol)
   Genes: 1154918.3.1516_56.peg

11. 3-Hydroxy N-Desethylamiodarone Glucuronide (3-Hydroxy_MDEA_Glc) (M15) beta-glucuronidase
   3-Hydroxy N-Desethylamiodarone Glucuronide (3-Hydroxy_MDEA_Glc) (M15) + H2O => 3-Hydroxy N-Desethylamiodarone (3-Hydroxy_MDEA) (M8) + D-glucuronate  (cytosol)
   Genes: 1154918.3.1516_56.peg

12. 3-Hydroxymorphinan O-Glucuronide beta-glucuronidase
   3-Hydroxymorphinan O-Glucuronide + H2O => 3-Hydroxymorphinan + D-glucuronate  (cytosol)
   Genes: 1154918.3.1516_56.peg

13. 4-Dehydroxytempol 1-O-Glucuronide beta-glucuronidase
   4-Dehydroxytempol 1-O-Glucuronide + H2O => 4-Dehydroxytempol + D-glucuronate + H+  (cytosol)
   Genes: 1154918.3.1516_56.peg

14. 4-OH-midazolam-glucuronide beta-glucuronidase
   4-OH-midazolam-glucuronide + H2O => 4-OH-midazolam + D-glucuronate  (cytosol)
   Genes: 1154918.3.1516_56.peg

15. 4-Hydroxydiclofenac Glucuronide beta-glucuronidase
   4-Hydroxydiclofenac Glucuronide + H2O => 4-Hydroxydiclofenac + D-glucuronate + H+  (cytosol)
   Genes: 1154918.3.1516_56.peg

16. 4-Hydroxybenzyl Ketoprofen Glucuronide beta-glucuronidase
   4-Hydroxybenzyl Ketoprofen Glucuronide + H2O => 4-Hydroxybenzyl Ketoprofen + D-glucuronate + H+  (cytosol)
   Genes: 1154918.3.1516_56.peg

17. 4-Hydroxy Levamisole Glucuronide beta-glucuronidase
   4-Hydroxy Levamisole Glucuronide + H2O => 4-Hydroxy Levamisole (M1) + D-glucuronate  (cytosol)
   Genes: 1154918.3.1516_56.peg

18. 4-Hydroxymethamphetamine Glucuronide beta-glucuronidase
   4-Hydroxymethamphetamine Glucuronide + H2O => 4-Hydroxymethamphetamine + D-glucuronate + H+  (cytosol)
   Genes: 1154918.3.1516_56.peg

19. 4-Hydroxypropranolol Glucuronide beta-glucuronidase
   4-Hydroxypropranolol Glucuronide + H2O => 4-Hydroxypropanolol + D-glucuronate  (cytosol)
   Genes: 1154918.3.1516_56.peg

20. 4-Hydroxy Triazolam Glucuronide beta-glucuronidase
   4-Hydroxy Triazolam Glucuronide + H2O => 4-Hydroxytriazolam + D-glucuronate  (cytosol)
   Genes: 1154918.3.1516_56.peg

21. 4-Hydroxyvoriconazole Glucuronide beta-glucuronidase
   4-Hydroxyvoriconazole Glucuronide + H2O => 4-Hydroxyvoriconazole + D-glucuronate + H+  (cytosol)
   Genes: 1154918.3.1516_56.peg

22. 5-hydroxy-fluvastatin-glucuronide beta-glucuronidase
   5-hydroxy-fluvastatin-glucuronide + H2O => 5-hydroxy-fluvastatin + D-glucuronate  (cytosol)
   Genes: 1154918.3.1516_56.peg

23. 5-Hydroxy-Sulfapyridine-O-Glucuronide beta-glucuronidase
   5-Hydroxy-Sulfapyridine-O-Glucuronide + H2O => 5-Hydroxy-Sulfapyridine + D-glucuronate + H+  (cytosol)
   Genes: 1154918.3.1516_56.peg

24. 6-beta-OH-gliclazide-glucuronide beta-glucuronidase
   6-beta-OH-gliclazide-glucuronide + H2O => 6-beta-OH-gliclazide + D-glucuronate  (cytosol)
   Genes: 1154918.3.1516_56.peg

25. 6-hydroxy-fluvastatin-glucuronide beta-glucuronidase
   6-hydroxy-fluvastatin-glucuronide + H2O => 6-hydroxy-fluvastatin + D-glucuronate  (cytosol)
   Genes: 1154918.3.1516_56.peg

26. 7-beta-OH-gliclazide beta-glucuronidase
   7-beta-OH-gliclazide-glucuronide + H2O => 7-beta-OH-gliclazide + D-glucuronate  (cytosol)
   Genes: 1154918.3.1516_56.peg

27. 7-hydroxy-Efavirenz Glucuronide beta-glucuronidase
   7-hydroxy-Efavirenz Glucuronide + H2O => 7-hydroxy-Efavirenz + D-glucuronate + H+  (cytosol)
   Genes: 1154918.3.1516_56.peg

28. 8 14-Dihydroxyefavirenz Glucuronide beta-glucuronidase
   8,14-Dihydroxyefavirenz Glucuronide + H2O => 8,14-Dihydroxyefavirenz + D-glucuronate + H+  (cytosol)
   Genes: 1154918.3.1516_56.peg

29. 8-hydroxy-Efavirenz Glucuronide beta-glucuronidase
   8-hydroxy-Efavirenz Glucuronide + H2O => 8-hydroxy-Efavirenz + D-glucuronate + H+  (cytosol)
   Genes: 1154918.3.1516_56.peg

30. Acetaminophen glucuronide beta-glucuronidase
   Acetaminophen glucuronide + H2O => acetaminophen/ paracetamol + D-glucuronate  (cytosol)
   Genes: 1154918.3.1516_56.peg

31. Acetaminophen Glucuronide beta-glucuronidase
   Acetaminophen Glucuronide + H2O => acetaminophen/ paracetamol + D-glucuronate  (cytosol)
   Genes: 1154918.3.1516_56.peg

32. Acetyl 4-Aminobenzoylglycine Glucuronide beta-glucuronidase
   Acetyl 4-Aminobenzoylglycine Glucuronide + H2O => Acetyl 4-Aminobenzoylglycine + D-glucuronate  (cytosol)
   Genes: 1154918.3.1516_56.peg

33. 4-Hydroxyalprazolam Glucuronide beta-glucuronidase
   4-Hydroxyalprazolam Glucuronide + H2O => 4-Hydroxyalprazolam + D-glucuronate  (cytosol)
   Genes: 1154918.3.1516_56.peg

34. Alpha-Hydroxyalprazolam Glucuronide beta-glucuronidase
   Alpha-Hydroxyalprazolam Glucuronide + H2O => Alpha-Hydroxyalprazolam + D-glucuronate  (cytosol)
   Genes: 1154918.3.1516_56.peg

35. Desmethylalfentanil Glucuronide (AM14 Glucuronide) beta-glucuronidase
   Desmethylalfentanil Glucuronide (AM14 Glucuronide) + H2O => Desmethylalfentanil (AM14) + D-glucuronate + H+  (cytosol)
   Genes: 1154918.3.1516_56.peg

36. AM1c-glucuronide (cyclosporine) beta-glucuronidase
   AM1c-glucuronide (cyclosporine) + H2O => AM1c (cyclosporine) + D-glucuronate  (cytosol)
   Genes: 1154918.3.1516_56.peg

37. N-(4-Hydroxyphenyl)Propanamide Glucuronide (AM5 Glucuronide) beta-glucuronidase
   N-(4-Hydroxyphenyl)Propanamide Glucuronide (AM5 Glucuronide) + H2O => N-(4-Hydroxyphenyl)Propanamide (AM5) + D-glucuronate + H+  (cytosol)
   Genes: 1154918.3.1516_56.peg

38. Desmethylnoralfentanil Glucuronide (AM6 Glucuronide) beta-glucuronidase
   Desmethylnoralfentanil Glucuronide (AM6 Glucuronide) + H2O => Desmethylnoralfentanil (AM6) + D-glucuronate + H+  (cytosol)
   Genes: 1154918.3.1516_56.peg

39. Carboxylamiodarone Glucuronide (M19) beta-glucuronidase
   Carboxylamiodarone Glucuronide (M19) + H2O => Carboxylamiodarone (M12) + D-glucuronate + H+  (cytosol)
   Genes: 1154918.3.1516_56.peg

40. Amiodarone Glucuronide (M16) beta-glucuronidase
   Amiodarone Glucuronide (M16) + H2O => Amiodarone + D-glucuronate + H+  (cytosol)
   Genes: 1154918.3.1516_56.peg

41. Amantadine M6 Glucuronide beta-glucuronidase
   Amantadine M6 Glucuronide + H2O => Oxidation Product Of M3 M6 + D-glucuronate  (cytosol)
   Genes: 1154918.3.1516_56.peg

42. 4-Aminobenzoylglycine Glucuronide beta-glucuronidase
   4-Aminobenzoylglycine Glucuronide + H2O => 4-Aminobenzoylglycine + D-glucuronate  (cytosol)
   Genes: 1154918.3.1516_56.peg

43. atorvastatin-acyl-glucuronide / G2 beta-glucuronidase
   atorvastatin-acyl-glucuronide / G2 => atorvastatin-lactone + D-glucuronate  (cytosol)
   Genes: 1154918.3.1516_56.peg

44. atorvastatin-ether-glucuronide -G1 beta-glucuronidase
   atorvastatin-ether-glucuronide -G1 + 2 H2O => atorvastatin-acid + 2 D-glucuronate  (cytosol)
   Genes: 1154918.3.1516_56.peg

45. atorvastatin-lactone-ether-glucuronide / G3 beta-glucuronidase
   atorvastatin-lactone-ether-glucuronide / G3 + H2O => atorvastatin-lactone + D-glucuronate  (cytosol)
   Genes: 1154918.3.1516_56.peg

46. Bis-(P-Hydroxy-Phenyl)-Pyridyl-2-Methane Glucuronide beta-glucuronidase
   Bis-(P-Hydroxy-Phenyl)-Pyridyl-2-Methane Glucuronide + H2O => (Bis-(P-Hydroxyphenyl)-Pyridyl-2-Methane + D-glucuronate + H+  (cytosol)
   Genes: 1154918.3.1516_56.peg

47. BILR M10 beta-glucuronidase
   BILR M10 + H2O => BILR 355 + D-glucuronate + H+  (cytosol)
   Genes: 1154918.3.1516_56.peg

48. BILR M12 beta-glucuronidase
   BILR M12 + H2O => BILR M7 + D-glucuronate + H+  (cytosol)
   Genes: 1154918.3.1516_56.peg

49. BILR M15 beta-glucuronidase
   BILR M15 + H2O => BILR M14 + D-glucuronate + H+  (cytosol)
   Genes: 1154918.3.1516_56.peg

50. BILR M16 beta-glucuronidase
   BILR M16 + H2O => BILR 355 + D-glucuronate + H+  (cytosol)
   Genes: 1154918.3.1516_56.peg

51. Bosentan Glucuronide beta-glucuronidase
   Bosentan Glucuronide + H2O => Bosentan + D-glucuronate + H+  (cytosol)
   Genes: 1154918.3.1516_56.peg

52. Benzoic Acid Glucuronide beta-glucuronidase
   Benzoic Acid Glucuronide + H2O => benzoate + D-glucuronate + H+  (cytosol)
   Genes: 1154918.3.1516_56.peg

53. S-carboxy ibuprofen beta-glucuronidase
   S-carboxy ibuprofen glucuronide + H2O => S-carboxy ibuprofen + D-glucuronate + H+  (cytosol)
   Genes: 1154918.3.1516_56.peg

54. Carbamazepine Glucuronide beta-glucuronidase
   Carbamazepine Glucuronide + H2O => Carbamazepine + D-glucuronate  (cytosol)
   Genes: 1154918.3.1516_56.peg

55. CD6168 Glucuronide beta-glucuronidase
   CD6168 Glucuronide + H2O => CD6168 + D-glucuronate + 2 H+  (cytosol)
   Genes: 1154918.3.1516_56.peg

56. Chloramphenicol 3-Glucuronide beta-glucuronidase
   Chloramphenicol 3-Glucuronide + H2O => Chloramphenicol + D-glucuronate  (cytosol)
   Genes: 1154918.3.1516_56.peg

57. Chloramphenicol Microbiota nitroreduction
   Chloramphenicol + H+ + NADPH <=> H2O + NADP+ + Nitrosochloramphenicol  (cytosol)
   Genes: 1154918.3.1032.peg

58. Carboxycelecoxib Glucuronide beta-glucuronidase
   Carboxycelecoxib Glucuronide + H2O => Carboxycelecoxib + D-glucuronate + H+  (cytosol)
   Genes: 1154918.3.1516_56.peg

59. Celecoxib Glucuronide beta-glucuronidase
   Celecoxib Glucuronide + H2O => Celecoxib + D-glucuronate  (cytosol)
   Genes: 1154918.3.1516_56.peg

60. Clopidogrel Acyl-Beta-D-Glucuronide beta-glucuronidase
   Clopidogrel Acyl-Beta-D-Glucuronide + H2O => Clopidogrel Carboxylic Acid + D-glucuronate  (cytosol)
   Genes: 1154918.3.1516_56.peg

61. cerivastatin-M1-glucuronide beta-glucuronidase
   cerivastatin-M1-glucuronide + H2O => cerivastatin-M1 + D-glucuronate  (cytosol)
   Genes: 1154918.3.1516_56.peg

62. cerivastatin-M23-glucuronide beta-glucuronidase
   cerivastatin-M23-glucuronide + H2O => cerivastatin-M23 + D-glucuronate  (cytosol)
   Genes: 1154918.3.1516_56.peg

63. Clonazepam Microbiota nitroreduction
   Clonazepam + 3 H+ + 3 NADPH <=> 7-Aminoclonazepam + 2 H2O + 3 NADP+  (cytosol)
   Genes: 1154918.3.1032.peg

64. Deaminated Amiodarone Glucuronide (M14) beta-glucuronidase
   Deaminated Amiodarone Glucuronide (M14) + H2O => Deaminated Amiodarone (M5) + D-glucuronate  (cytosol)
   Genes: 1154918.3.1516_56.peg

65. Diclofenac Acyl Glucuronide beta-glucuronidase
   Diclofenac Acyl Glucuronide + H2O => Diclofenac + D-glucuronate + H+  (cytosol)
   Genes: 1154918.3.1516_56.peg

66. Di-N-Desethylamiodarone Glucuronide Conjugate (DDEA_Glc) beta-glucuronidase
   Di-N-Desethylamiodarone Glucuronide Conjugate (DDEA_Glc) + H2O => Di-N-Desethylamiodarone (DDEA) + D-glucuronate  (cytosol)
   Genes: 1154918.3.1516_56.peg

67. Desmethylastemozole Glucuronide beta-glucuronidase
   Desmethylastemozole Glucuronide + H2O => Desmethylastemizole + D-glucuronate  (cytosol)
   Genes: 1154918.3.1516_56.peg

68. Cytidine Deaminase (Gemcitabine)
   Gemcitabine + H2O + H+ => 2,2-Difluorodeoxyuridine + Ammonium  (cytosol)
   Genes: 1154918.3.1741.peg

69. Digoxin 16-Glucuronide beta-glucuronidase
   Digoxin 16-Glucuronide + H2O => Digoxin + D-glucuronate + H+  (cytosol)
   Genes: 1154918.3.1516_56.peg

70. Deleobuvir Glucuronide beta-glucuronidase
   Deleobuvir Glucuronide + H2O => Deleobuvir + D-glucuronate + 2 H+  (cytosol)
   Genes: 1154918.3.1516_56.peg

71. Donepezil Metabolite M11 beta-glucuronidase
   Donepezil Metabolite M11 + H2O => 6-O-Desmethyldonepezil + D-glucuronate  (cytosol)
   Genes: 1154918.3.1516_56.peg

72. Donepezil Metabolite M12 beta-glucuronidase
   Donepezil Metabolite M12 + H2O => 5-O-Desmethyl Donepezil + D-glucuronate  (cytosol)
   Genes: 1154918.3.1516_56.peg

73. Donepezil Metabolite M13 beta-glucuronidase
   Donepezil Metabolite M13 + H2O => Donepezil Metabolite M9 + D-glucuronate  (cytosol)
   Genes: 1154918.3.1516_56.peg

74. Donepezil Metabolite M14 beta-glucuronidase
   Donepezil Metabolite M14 + H2O => Donepezil Metabolite M9 + D-glucuronate  (cytosol)
   Genes: 1154918.3.1516_56.peg

75. Etravarine Dihydroxylated Glucuronide beta-glucuronidase
   Etravarine Dihydroxylated Glucuronide + H2O => Etravarine Dihydroxylated (M4, M5, M6) + D-glucuronate + H+  (cytosol)
   Genes: 1154918.3.1516_56.peg

76. Dihydroxyvoriconazole Glucuronide beta-glucuronidase
   Dihydroxyvoriconazole Glucuronide + H2O => Dihydroxyvoriconazole + D-glucuronate + H+  (cytosol)
   Genes: 1154918.3.1516_56.peg

77. Dextrorphan O-Glucuronide beta-glucuronidase
   Dextrorphan O-Glucuronide + H2O => Dextrorphan + D-glucuronate + H+  (cytosol)
   Genes: 1154918.3.1516_56.peg

78. Efavirenz Glucuronide beta-glucuronidase
   Efavirenz Glucuronide + H2O => Efavirenz + D-glucuronate + H+  (cytosol)
   Genes: 1154918.3.1516_56.peg

79. Eltrombopag Glucuronide (M2) beta-glucuronidase
   Eltrombopag Glucuronide (M2) + H2O => Eltrombopag + D-glucuronate + H+  (cytosol)
   Genes: 1154918.3.1516_56.peg

80. Eltrombopag M4 (Glucuronide Conjugate) beta-glucuronidase
   Eltrombopag M4 (Glucuronide Conjugate) + H2O => D-glucuronate + H+ + Sb_Y (Intermediate Of M4)  (cytosol)
   Genes: 1154918.3.1516_56.peg

81. Estradiol-17-glucuronide beta-glucuronidase
   17beta-estradiol 3-glucosiduronic acid + H2O => Estradiol c + D-glucuronate + H+  (cytosol)
   Genes: 1154918.3.1516_56.peg

82. Estriol-16-glucuronide beta-glucuronidase
   16-Glucuronide-estriol + H2O => Estriol c + D-glucuronate + H+  (cytosol)
   Genes: 1154918.3.1516_56.peg

83. Estrone-3-glucuronide beta-glucuronidase
   estrone 3-glucosiduronic acid + H2O => Estrone cytosol + D-glucuronate + H+  (cytosol)
   Genes: 1154918.3.1516_56.peg

84. Ezetimibe Glucuronide beta-glucuronidase
   Ezetimibe Glucuronide + H2O => Ezetimibe + D-glucuronate  (cytosol)
   Genes: 1154918.3.1516_56.peg

85. fluvstatin-glucuronide beta-glucuronidase
   fluvstatin-glucuronide + H2O => fluvastatin + D-glucuronate  (cytosol)
   Genes: 1154918.3.1516_56.peg

86. des-isopropyl-dihydro-fluvastatin-tetranor-glucuronide beta-glucuronidase
   des-isopropyl-dihydro-fluvastatin-tetranor-glucuronide + H2O => des-isopropyl-dihydro-fluvastatin-tetranor + D-glucuronate  (cytosol)
   Genes: 1154918.3.1516_56.peg

87. Galantamine Glucuronide beta-glucuronidase
   Galantamine Glucuronide + H2O => D-glucuronate + Galantamine  (cytosol)
   Genes: 1154918.3.1516_56.peg

88. Gemfibrozil 1-O-Beta-Glucuronide beta-glucuronidase
   Gemfibrozil 1-O-Beta-Glucuronide + H2O => D-glucuronate + Gemfibrozil + H+  (cytosol)
   Genes: 1154918.3.1516_56.peg

89. M3 Glucuronide beta-glucuronidase
   M3 Glucuronide + H2O => D-glucuronate + Gemfibrozil M3 (Benzoic Acid Metabolite) + H+  (cytosol)
   Genes: 1154918.3.1516_56.peg

90. M2 Glucuronide beta-glucuronidase
   M2 Glucuronide + H2O => D-glucuronate + Gemfibrozil M2 (Benzyl Alcohol Metabolite) + H+  (cytosol)
   Genes: 1154918.3.1516_56.peg

91. M1 Glucuronide beta-glucuronidase
   M1 Glucuronide + H2O => D-glucuronate + Gemfibrozil M1 (4-Ring Hydroxylated Metabolite) + H+  (cytosol)
   Genes: 1154918.3.1516_56.peg

92. glucuronide-thiomethyl-acetaminophen conjugate beta-glucuronidase
   glucuronide-thiomethyl-acetaminophen conjugate + H2O => D-glucuronate + thiomethyl-conjugate-acetaminophen  (cytosol)
   Genes: 1154918.3.1516_56.peg

93. Hesperetin 3 7-Diglucuronide beta-glucuronidase
   H2O + Hesperetin 3,7-Diglucuronide => D-glucuronate + Hesperetin 7-O-Glucuronide (Aglycone Of Hesperidin)  (cytosol)
   Genes: 1154918.3.1516_56.peg

94. Hesperetin 7-O-Glucuronide (Aglycone Of Hesperidin) beta-glucuronidase
   H2O + Hesperetin 7-O-Glucuronide (Aglycone Of Hesperidin) => D-glucuronate + Hesperetin  (cytosol)
   Genes: 1154918.3.1516_56.peg

95. Hesperetin 3 7-Diglucuronide beta-glucuronidase
   H2O + Hesperetin 3,7-Diglucuronide => D-glucuronate + Hesperetin 3-O-Glucuronide (Aglycone Of Hesperidin)  (cytosol)
   Genes: 1154918.3.1516_56.peg

96. Hesperetin 3-O-Glucuronide (Aglycone Of Hesperidin) beta-glucuronidase
   H2O + Hesperetin 3-O-Glucuronide (Aglycone Of Hesperidin) => D-glucuronate + Hesperetin  (cytosol)
   Genes: 1154918.3.1516_56.peg

97. Hesperetin 3-O-Glucuronide 7-Sulfate beta-glucuronidase
   H2O + Hesperetin 3-O-Glucuronide 7-Sulfate => D-glucuronate + H+ + Hesperetin 7-O-Sulfate  (cytosol)
   Genes: 1154918.3.1516_56.peg

98. Hesperetin 7-O-Glucuronide 3-Sulfate beta-glucuronidase
   H2O + Hesperetin 7-O-Glucuronide 3-Sulfate => D-glucuronate + H+ + Hesperetin 3-O-Sulfate  (cytosol)
   Genes: 1154918.3.1516_56.peg

99. ibuprofen acyl glucuronide beta-glucuronidase
   H2O + ibuprofen acyl glucuronide => D-glucuronate + H+ + ibuprofen-S  (cytosol)
   Genes: 1154918.3.1516_56.peg

100. Indomethacin Glucuronide beta-glucuronidase
   H2O + Indomethacin Glucuronide => D-glucuronate + H+ + Indomethacin  (cytosol)
   Genes: 1154918.3.1516_56.peg

101. Indanyl Glucuronide M1 beta-glucuronidase
   H2O + Indanyl Glucuronide M1 => D-glucuronate + H+ + Indinavir  (cytosol)
   Genes: 1154918.3.1516_56.peg

102. Isosorbide 5-Mononitrate 2-Beta-D-Glucuronide beta-glucuronidase
   H2O + Isosorbide 5-Mononitrate 2-Beta-D-Glucuronide => D-glucuronate + Isosorbide 5-Mononitrate  (cytosol)
   Genes: 1154918.3.1516_56.peg

103. Ketoprofen Glucuronide beta-glucuronidase
   H2O + Ketoprofen Glucuronide => D-glucuronate + H+ + Ketoprofen (2-(3-Benzoylphenyl)Propionic Acid)  (cytosol)
   Genes: 1154918.3.1516_56.peg

104. Losartan-N1-glucuronide beta-glucuronidase
   H2O + Losartan-N1-glucuronide => D-glucuronate + H+ + Losartan  (cytosol)
   Genes: 1154918.3.1516_56.peg

105. Losartan-M4 (glucuronide derivative) beta-glucuronidase
   H2O + Losartan-M4 (glucuronide derivative) => D-glucuronate + H+ + Losartan-E3174/ losartan-M6  (cytosol)
   Genes: 1154918.3.1516_56.peg

106. Losartan-N2-glucuronide / Losartan-M7 beta-glucuronidase
   H2O + Losartan-N2-glucuronide / Losartan-M7 => D-glucuronate + H+ + Losartan  (cytosol)
   Genes: 1154918.3.1516_56.peg

107. Midazolam-glucuronide beta-glucuronidase
   H2O + Midazolam-Glucuronide => D-glucuronate + H+ + Midazolam  (cytosol)
   Genes: 1154918.3.1516_56.peg

108. Midazolam Glucuronide beta-glucuronidase
   H2O + Midazolam Glucuronide => D-glucuronate + Midazolam  (cytosol)
   Genes: 1154918.3.1516_56.peg

109. Misonidazole Glucuronide beta-glucuronidase
   H2O + Misonidazole Glucuronide => D-glucuronate + Misonidazole  (cytosol)
   Genes: 1154918.3.1516_56.peg

110. Morphine 3-Glucuronide beta-glucuronidase
   H2O + Morphine 3-Glucuronide => D-glucuronate + H+ + Morphine  (cytosol)
   Genes: 1154918.3.1516_56.peg

111. Morphine 6-Glucuronide beta-glucuronidase
   H2O + Morphine 6-Glucuronide => D-glucuronate + H+ + Morphine  (cytosol)
   Genes: 1154918.3.1516_56.peg

112. Metronidazole Beta-D-Glucuronide beta-glucuronidase
   H2O + Metronidazole Beta-D-Glucuronide => D-glucuronate + Metronidazole  (cytosol)
   Genes: 1154918.3.1516_56.peg

113. Nisoldipine (M5) Glucuronide beta-glucuronidase
   H2O + Nisoldipine (M5) Glucuronide => D-glucuronate + H+ + Nisoldipine (M5)  (cytosol)
   Genes: 1154918.3.1516_56.peg

114. Norverapamil Glucuronide beta-glucuronidase
   H2O + H+ + Norverapamil Glucuronide => D-glucuronate + Norverapamil  (cytosol)
   Genes: 1154918.3.1516_56.peg

115. Nitrazepam Microbiota nitroreduction
   3 H+ + 3 NADPH + Nitrazepam, Benzalin, Neozepam <=> 7-Amino Nitrozepam + 2 H2O + 3 NADP+  (cytosol)
   Genes: 1154918.3.1032.peg

116. N-Hydroxylated Phenacetin Glucuronide beta-glucuronidase
   N-Hydroxylated Phenacetin Glucuronide + H2O => N-Hydroxylated Phenacetin + D-glucuronate  (cytosol)
   Genes: 1154918.3.1516_56.peg

117. O-Desmethylepigalantamine Glucuronide beta-glucuronidase
   H2O + O-Desmethylepigalantamine Glucuronide => D-glucuronate + O-Desmethylepigalantamine  (cytosol)
   Genes: 1154918.3.1516_56.peg

118. O-Desmethylgalantamine Glucuronide beta-glucuronidase
   H2O + O-Desmethylgalantamine Glucuronide => D-glucuronate + O-Desmethylgalantamine  (cytosol)
   Genes: 1154918.3.1516_56.peg

119. Etravarine Monohydroxylated Glucuronide (M7) beta-glucuronidase
   H2O + Etravarine Monohydroxylated Glucuronide (M7) => D-glucuronate + H+ + Etravarine Monohydroxylated (M1, M2, M3)  (cytosol)
   Genes: 1154918.3.1516_56.peg

120. Phenobarbital O-Glucuronide beta-glucuronidase
   H2O + Phenobarbital O-Glucuronide => D-glucuronate + P-Hydroxyphenobarbital  (cytosol)
   Genes: 1154918.3.1516_56.peg

121. 3-(3-Hydroxyphenyl)Propionate Glucuronide beta-glucuronidase
   H2O + 3-(3-Hydroxyphenyl)Propionate Glucuronide => D-glucuronate + p-hydroxyphenylpropionic acid  (cytosol)
   Genes: 1154918.3.1516_56.peg

122. Phenacetin Glucuronide beta-glucuronidase
   H2O + Phenacetin Glucuronide => N-Hydroxylated Phenacetin + D-glucuronate  (cytosol)
   Genes: 1154918.3.1516_56.peg

123. Probenecid Acyl Beta-D-Glucuronide beta-glucuronidase
   H2O + Probenecid Acyl Beta-D-Glucuronide => D-glucuronate + H+ + Probenecid  (cytosol)
   Genes: 1154918.3.1516_56.peg

124. Prontosil Glucuronide beta-glucuronidase
   H2O + Prontosil Glucuronide => D-glucuronate + Prontosil  (cytosol)
   Genes: 1154918.3.1516_56.peg

125. Propranolol Glucuronide beta-glucuronidase
   H2O + Propranolol Glucuronide => D-glucuronate + Propranolol  (cytosol)
   Genes: 1154918.3.1516_56.peg

126. Paroxetine Mii Glucuronide beta-glucuronidase
   H2O + Paroxetine Mii Glucuronide => D-glucuronate + H+ + Paroxetine Mii  (cytosol)
   Genes: 1154918.3.1516_56.peg

127. Paroxetine Mi Glucuronide beta-glucuronidase
   H2O + Paroxetine Mi Glucuronide => D-glucuronate + H+ + Paroxetine Mi  (cytosol)
   Genes: 1154918.3.1516_56.peg

128. pitavastatin-glucuronide beta-glucuronidase
   2 H2O + pitavastatin-glucuronide => 2 D-glucuronate + 2 H+ + pitavastatin  (cytosol)
   Genes: 1154918.3.1516_56.peg

129. pravastatin glucuronide beta-glucuronidase
   H2O + pravastatin glucuronide => D-glucuronate + pravastatin  (cytosol)
   Genes: 1154918.3.1516_56.peg

130. Lactam N-Glucuronide Of R406 beta-glucuronidase
   H2O + Lactam N-Glucuronide Of R406 => D-glucuronate + H+ + R406  (cytosol)
   Genes: 1154918.3.1516_56.peg

131. Glucuronide R529 beta-glucuronidase
   H2O + Glucuronide R529 => D-glucuronate + H+ + R529  (cytosol)
   Genes: 1154918.3.1516_56.peg

132. Regorafenib-glucuronide beta-glucuronidase
   H2O + regorafenib-N-ß-glucuronide => D-glucuronate + H+ + Regorafenib  (cytosol)
   Genes: 1154918.3.1516_56.peg

133. Repaglinide Acyl-Beta-D-Glucuronide beta-glucuronidase
   H2O + Repaglinide Acyl-Beta-D-Glucuronide => D-glucuronate + H+ + Repaglinide  (cytosol)
   Genes: 1154918.3.1516_56.peg

134. SKF 104557 Carbamyl Glucuronide beta-glucuronidase
   H2O + SKF 104557 Carbamyl Glucuronide => CO2 + D-glucuronate + H+ + SKF 104557 (N-Despropyl Ropinirole)  (cytosol)
   Genes: 1154918.3.1516_56.peg

135. SKF 96990 Glucuronide beta-glucuronidase
   H2O + SKF 96990 Glucuronide => D-glucuronate + SKF 96990  (cytosol)
   Genes: 1154918.3.1516_56.peg

136. SKF 89124 Glucuronide beta-glucuronidase
   H2O + SKF 89124 Glucuronide => D-glucuronate + Hydroxy Ropinirole  (cytosol)
   Genes: 1154918.3.1516_56.peg

137. rosuvastatin-glucuronide beta-glucuronidase
   2 H2O + rosuvastatin-glucuronide => 2 D-glucuronate + 2 H+ + rosuvastatin  (cytosol)
   Genes: 1154918.3.1516_56.peg

138. R-6-Hydroxywarfarin Glucuronate beta-glucuronidase
   R-6-Hydroxywarfarin Glucuronate + H2O => R-6-Hydroxywarfarin + D-glucuronate + 2 H+  (cytosol)
   Genes: 1154918.3.1516_56.peg

139. R-7-Hydroxy Warfarin Glucuronate beta-glucuronidase
   R-7-Hydroxy Warfarin Glucuronate + H2O => R-7-Hydroxywarfarin + D-glucuronate + 2 H+  (cytosol)
   Genes: 1154918.3.1516_56.peg

140. R-8-Hydroxywarfarin Glucuronate beta-glucuronidase
   R-8-Hydroxywarfarin Glucuronate + H2O => R-8-Hydroxywarfarin + D-glucuronate + 2 H+  (cytosol)
   Genes: 1154918.3.1516_56.peg

141. SCH 488128 beta-glucuronidase
   H2O + SCH 488128 => Ezetimibe + D-glucuronate  (cytosol)
   Genes: 1154918.3.1516_56.peg

142. SCH 57871 Glucuronide beta-glucuronidase
   H2O + SCH 57871 Glucuronide => D-glucuronate + SCH 57871  (cytosol)
   Genes: 1154918.3.1516_56.peg

143. Nw 1689 Acyl Glucuronide beta-glucuronidase
   H2O + Nw 1689 Acyl Glucuronide => D-glucuronate + H+ + Nw 1689 (N-Dealkylated Safinamide)  (cytosol)
   Genes: 1154918.3.1516_56.peg

144. Sulfathiazole Glucuronide beta-glucuronidase
   H2O + Sulfathiazole Glucuronide => D-glucuronate + Sulfathiazole  (cytosol)
   Genes: 1154918.3.1516_56.peg

145. simvastatin-acyl-glucuronide beta-glucuronidase
   H2O + simvastatin-acyl-glucuronide => D-glucuronate + H+ + simvastatin dihydroxy acid form  (cytosol)
   Genes: 1154918.3.1516_56.peg

146. 2-Sulfamoylacetylphenol Glucuronide beta-glucuronidase
   H2O + 2-Sulfamoylacetylphenol Glucuronide => D-glucuronate + H+ + 2-Sulfamoylacetylphenol  (cytosol)
   Genes: 1154918.3.1516_56.peg

147. SN38 glucuronide beta-glucuronidase
   H2O + SN38 glucuronide => D-glucuronate + H+ + SN-38  (cytosol)
   Genes: 1154918.3.1516_56.peg

148. Sulfinpyrazone Glucuronide beta-glucuronidase
   H2O + Sulfinpyrazone Glucuronide => D-glucuronate + Sulfinpyrazone  (cytosol)
   Genes: 1154918.3.1516_56.peg

149. Sulfinpyrazone Sulfone Glucuronide beta-glucuronidase
   H2O + Sulfinpyrazone Sulfone Glucuronide => D-glucuronate + Sulfinpyrazone Sulfone  (cytosol)
   Genes: 1154918.3.1516_56.peg

150. Sitagliptin M3 (Ether Glucuronide Conjugate Of A Hydroxylated Derivative) beta-glucuronidase
   H2O + Sitagliptin M3 (Ether Glucuronide Conjugate Of A Hydroxylated Derivative) => D-glucuronate + Sitagliptin  (cytosol)
   Genes: 1154918.3.1516_56.peg

151. Sitagliptin M4 (N-Carbomyl Glucuronide Conjugate) beta-glucuronidase
   H2O + H+ + Sitagliptin M4 (N-Carbomyl Glucuronide Conjugate) => CO2 + D-glucuronate + Sitagliptin  (cytosol)
   Genes: 1154918.3.1516_56.peg

152. S-4-Hydroxywarfarin Glucuronate beta-glucuronidase
   S-4-Hydroxywarfarin Glucuronate + H2O => S-4-Hydroxywarfarin + D-glucuronate + 2 H+  (cytosol)
   Genes: 1154918.3.1516_56.peg

153. S-6-Hydroxywarfarin Glucuronate beta-glucuronidase
   S-6-Hydroxywarfarin Glucuronate + H2O => S-6-Hydroxywarfarin + D-glucuronate + 2 H+  (cytosol)
   Genes: 1154918.3.1516_56.peg

154. N-(2-Methyl-3-Chlorophenyl)-Anthranilic Acid beta-glucuronidase
   H2O + N-(2-Methyl-3-Chlorophenyl)-Anthranilic Acid => D-glucuronate + H+ + Tolfenamic Acid  (cytosol)
   Genes: 1154918.3.1516_56.peg

155. Troglitazone Glucuronide beta-glucuronidase
   H2O + Troglitazone Glucuronide => D-glucuronate + Troglitazone  (cytosol)
   Genes: 1154918.3.1516_56.peg

156. N-(2-Hydroxymethyl-3-Chlorophenyl)-Anthranilic Acid beta-glucuronidase
   H2O + N-(2-Hydroxymethyl-3-Chlorophenyl)-Anthranilic Acid => D-glucuronate + H+ + Tolfenamic Acid 2  (cytosol)
   Genes: 1154918.3.1516_56.peg

157. N-(2-Hydroxymethyl-3-Chloro-4-Hydroxyphenyl)-Anthranilic Acid beta-glucuronidase
   H2O + N-(2-Hydroxymethyl-3-Chloro-4-Hydroxyphenyl)-Anthranilic Acid => D-glucuronate + H+ + Tolfenamic Acid 2A  (cytosol)
   Genes: 1154918.3.1516_56.peg

158. N-(2-Formyl-3-Chlorophenyl) Anthranilic Acid beta-glucuronidase
   H2O + N-(2-Formyl-3-Chlorophenyl) Anthranilic Acid => D-glucuronate + H+ + Tolfenamic Acid 3  (cytosol)
   Genes: 1154918.3.1516_56.peg

159. Tolfenamic Acid M4A beta-glucuronidase
   H2O + Tolfenamic Acid M4A => D-glucuronate + H+ + Tolfenamic Acid 1A  (cytosol)
   Genes: 1154918.3.1516_56.peg

160. N-(2-Methyl-3- Chloro-4-Hydroxyphenyl)-Anthranilic Acid beta-glucuronidase
   H2O + N-(2-Methyl-3- Chloro-4-Hydroxyphenyl)-Anthranilic Acid => D-glucuronate + H+ + Tolfenamic Acid 1A  (cytosol)
   Genes: 1154918.3.1516_56.peg

161. Tolfenamic Acid M5A beta-glucuronidase
   H2O + Tolfenamic Acid M5A => D-glucuronate + Tolfenamic Acid 1B  (cytosol)
   Genes: 1154918.3.1516_56.peg

162. Tolfenamic Acid M5B beta-glucuronidase
   H2O + Tolfenamic Acid M5B => D-glucuronate + N-(2-Methyl-3-Chloro-5-Hydroxyphenyl)-Anthranilic Acid  (cytosol)
   Genes: 1154918.3.1516_56.peg

163. N-(2-Methyl-3-Chloro-5-Hydroxyphenyl)-Anthranilic Acid beta-glucuronidase
   H2O + N-(2-Methyl-3-Chloro-5-Hydroxyphenyl)-Anthranilic Acid => D-glucuronate + H+ + Tolfenamic Acid 1B  (cytosol)
   Genes: 1154918.3.1516_56.peg

164. N-(2-Carboxy-3-Chlorophenyl)-Anthranilic Acid beta-glucuronidase
   H2O + N-(2-Carboxy-3-Chlorophenyl)-Anthranilic Acid => D-glucuronate + H+ + Tolfenamic Acid 4  (cytosol)
   Genes: 1154918.3.1516_56.peg

165. N-(2-Methyl-3-Chloro-4-Metoxyphenyl)-Anthranilic Acid beta-glucuronidase
   H2O + N-(2-Methyl-3-Chloro-4-Metoxyphenyl)-Anthranilic Acid => D-glucuronate + H+ + Tolfenamic Acid 1X  (cytosol)
   Genes: 1154918.3.1516_56.peg

166. Telmisartan Glucuronide beta-glucuronidase
   H2O + Telmisartan Glucuronide => D-glucuronate + H+ + Telmisartan  (cytosol)
   Genes: 1154918.3.1516_56.peg

167. Tolcapone N-Acetyl Amino Glucuronide beta-glucuronidase
   H2O + Tolcapone N-Acetyl Amino Glucuronide => D-glucuronate + Tolcapone N-Acetyl Amino Metabolite  (cytosol)
   Genes: 1154918.3.1516_56.peg

168. Tolcapone Amine Glucuronide beta-glucuronidase
   H2O + Tolcapone Amine Glucuronide => D-glucuronate + Tolcapone Amine Derivative  (cytosol)
   Genes: 1154918.3.1516_56.peg

169. Tolcapone 3-Beta-D-Glucuronide beta-glucuronidase
   H2O + Tolcapone 3-Beta-D-Glucuronide => D-glucuronate + Tolcapone  (cytosol)
   Genes: 1154918.3.1516_56.peg

170. Tempol 1-O-Glucuronide And 4-O-Glucoside beta-glucuronidase
   H2O + Tempol 1-O-Glucuronide And 4-O-Glucoside => D-glucuronate + H+ + Tempol 4-O-Glucoside  (cytosol)
   Genes: 1154918.3.1516_56.peg

171. Tempol 4-O-Glucuronide beta-glucuronidase
   H2O + Tempol 4-O-Glucuronide => D-glucuronate + H+ + Tempol Hydroxylamine  (cytosol)
   Genes: 1154918.3.1516_56.peg

172. thiomethyl-sulphoxide-acetaminophen-glucuronide beta-glucuronidase
   H2O + thiomethyl-sulphoxide-acetaminophen-glucuronide => D-glucuronate + thiomethyl-sulphoxide-conjugate-acetaminophen  (cytosol)
   Genes: 1154918.3.1516_56.peg

173. Eltrombopag M3 (Glucuronide Conjugate) beta-glucuronidase
   2 S-Adenosyl-L-homocysteine + Eltrombopag M3 (Glucuronide Conjugate) + 4 H+ + 2 NADH => 2 S-Adenosyl-L-methionine + D-glucuronate + 2 NAD+ + Sb-611855 (Intermediate Of M3)  (cytosol)
   Genes: 1154918.3.1516_56.peg

174. glucuronide-conjugate of 3-methoxy-acetaminophen beta-glucuronidase
   S-Adenosyl-L-methionine + glucuronide-conjugate of 3-methoxy-acetaminophen + H2O => 3-methoxy-acetaminophen + S-Adenosyl-L-homocysteine + D-glucuronate + H+  (cytosol)
   Genes: 1154918.3.1516_56.peg